One subsystem of 1261068.4 (emmamglass/Gardnerella_Pangenome), a genome-scale metabolic model of Gardnerella vaginalis JCP8151B: 20 reactions and 23 genes.
The model file names no subsystems; reactions are grouped by the subsystem or pathway that their identifiers have in BiGG, VMH, KEGG or MetaCyc, so a group may be only a fragment of its pathway.
The model names genes by KEGG entries, such as gvh:HMPREF9231_0965. These are probably homologs, not this organism's own genes.

- L-Phenylalanine + tRNA(Phe) + ATP <=> L-Phenylalanyl-tRNA(Phe) + PPi + AMP + H+ in the cytosol. L-Phenylalanine:tRNA(Ala) ligase (AMP-forming) (EC 6.1.1.20), encoded by gvh:HMPREF9231_0965 or gvg:HMPREF0421_20584.
- tRNA(Asp) + ATP + L-Aspartate <=> L-Aspartyl-tRNA(Asp) + PPi + AMP + H+ in the cytosol. Aspartyl-tRNA synthetase (EC 6.1.1.12, 6.1.1.23), encoded by gvg:HMPREF0421_20832 or puv:PUV_24770.
- L-Lysine + tRNA(Lys) + ATP <=> L-Lysyl-tRNA + PPi + AMP in the cytosol. L-Lysine:tRNALys ligase (AMP-forming) (EC 6.1.1.6), encoded by gvg:HMPREF0421_20537 or roa:Pd630_LPD00070.
- tRNA(Ala) + ATP + L-Alanine <=> L-Alanyl-tRNA + PPi + AMP + H+ in the cytosol. Alanine---Trna Ligase (EC 6.1.1.7), encoded by gvh:HMPREF9231_0443.
- L-Threonine + tRNA(Thr) + ATP <=> L-Threonyl-tRNA(Thr) + PPi + AMP + 2 H+ in the cytosol. L-Threonine:tRNA(Thr) ligase (AMP-forming) (EC 6.1.1.3), encoded by gvg:HMPREF0421_20690.
- tRNA(Met) + ATP + L-Methionine <=> PPi + AMP + H+ + L-Methionyl-tRNA in the cytosol. L-Methionine:tRNAMet ligase (AMP-forming) (EC 6.1.1.10), encoded by gvg:HMPREF0421_20283.
- tRNA(Tyr) + ATP + L-Tyrosine <=> L-Tyrosyl-tRNA(Tyr) + PPi + AMP + H+ in the cytosol. L-Tyrosine:tRNA(Tyr) ligase (AMP-forming) (EC 6.1.1.1), encoded by gvh:HMPREF9231_0961.
- tRNA(Arg) + ATP + L-Arginine <=> L-Arginyl-tRNA + PPi + AMP + H+ in the cytosol. Arginyl-tRNA synthetase (EC 6.1.1.19), encoded by gvh:HMPREF9231_0203.
- tRNA(Pro) + ATP + L-Proline <=> L-Prolyl-tRNA(Pro) + PPi + AMP + 2 H+ in the cytosol. L-Proline:tRNA(Pro) ligase (AMP-forming) (EC 6.1.1.15), encoded by gvh:HMPREF9231_0633.
- tRNA(Gly) + ATP + Glycine <=> Glycyl-tRNA(Gly) + PPi + AMP + H+ in the cytosol. Glycine:tRNA(Gly) ligase (AMP-forming) (EC 6.1.1.14), encoded by gvg:HMPREF0421_20511.
- L-Histidine + tRNA(His) + ATP <=> L-Histidyl-tRNA(His) + PPi + AMP + H+ in the cytosol. Histidyl-tRNA synthetase (EC 6.1.1.21), encoded by gvg:HMPREF0421_20833.
- tRNA(Asn) + ATP + L-Aspartate <=> Asp-tRNA(Asn) + PPi + AMP in the cytosol. L-Aspartate:tRNAAsp ligase (AMP-forming) (EC 6.1.1.23), encoded by puv:PUV_24770.
- Asn-tRNA(Asn) + ADP + Phosphate + L-Glutamate + 2 H+ <=> Asp-tRNA(Asn) + H2O + ATP + L-Glutamine in the cytosol. Asp-tRNA(Asn):L-glutamine amido-ligase (ADP-forming) (EC 6.3.5.6), encoded by gvg:HMPREF0421_20064 or gva:HMPREF0424_0106 or gvg:HMPREF0421_20065.
- Glu-tRNA(Gln) + H2O + ATP + L-Glutamine <=> Gln-tRNA(Gln) + ADP + Phosphate + L-Glutamate + H+ in the cytosol. Glu-Trna(Gln):L-Glutamine Amido-Ligase(Adp-Forming) (EC 6.3.5.7), encoded by gvg:HMPREF0421_20064 or gva:HMPREF0424_0106 or gvg:HMPREF0421_20065.
- tRNA(Cys) + ATP + L-Cysteine <=> L-Cysteinyl-tRNA(Cys) + PPi + AMP + H+ in the cytosol. L-Cysteine:tRNA(Cys) ligase (AMP-forming) (EC 6.1.1.16), encoded by gvg:HMPREF0421_21138.
- tRNA(Val) + ATP + L-Valine <=> L-Valyl-tRNA(Val) + PPi + AMP + H+ in the cytosol. L-Valine:tRNAVal ligase (AMP-forming) (EC 6.1.1.9), encoded by gvh:HMPREF9231_0202.
- tRNA(Ile) + ATP + L-Isoleucine <=> L-Isoleucyl-tRNA(Ile) + PPi + AMP + H+ in the cytosol. Isoleucyl-tRNA synthetase (EC 6.1.1.5), encoded by gvh:HMPREF9231_1070.
- tRNA(Leu) + ATP + L-Leucine <=> L-Leucyl-tRNA + PPi + AMP + H+ in the cytosol. L-Leucine:tRNA(Leu) ligase (AMP-forming) (EC 6.1.1.4), encoded by gvg:HMPREF0421_20733.
- tRNA(Ser) + ATP + L-Serine <=> L-Seryl-tRNA(Ser) + PPi + AMP + 2 H+ in the cytosol. L-Serine:tRNA(Ser) ligase (AMP-forming) (EC 6.1.1.11), encoded by gvg:HMPREF0421_20415.
- L-Tryptophan + tRNA(Trp) + ATP <=> L-Tryptophanyl-tRNA(Trp) + PPi + AMP + H+ in the cytosol. L-Tryptophan -tRNA(Trp) ligase (AMP-forming) (EC 6.1.1.2), encoded by gvg:HMPREF0421_20153.

Subsystem: Aminoacyl-tRNA biosynthesis